Aminoacyl-tRNA biosynthesis - Corynebacterium ulcerans 05146
KEGG pathway cuz00970
Organism: Corynebacterium ulcerans 05146 (Prokaryotes > Bacteria > Actinomycetota > Corynebacterium)
Genes are placed on KEGG's reference pathway by orthology. The organism may not use every step.
Only part of this genome's gene assignments is listed here.
Class: Genetic Information Processing > Translation

Reactions:
* L-Tyrosine => L-Tyrosyl-tRNA(Tyr). ATP + L-Tyrosine + tRNA(Tyr) <=> AMP + Diphosphate + L-Tyrosyl-tRNA(Tyr) (R02918, EC 6.1.1.1). Catalysed by tyrosyl-tRNA synthetase: tyrS (Cul05146_1087).
* L-Alanine => L-Alanyl-tRNA. ATP + L-Alanine + tRNA(Ala) <=> AMP + Diphosphate + L-Alanyl-tRNA (R03038, EC 6.1.1.7). Catalysed by alanyl-tRNA synthetase: alaS (Cul05146_1287).
* L-Arginine => L-Arginyl-tRNA(Arg). ATP + L-Arginine + tRNA(Arg) <=> AMP + Diphosphate + L-Arginyl-tRNA(Arg) (R03646, EC 6.1.1.19). Catalysed by arginyl-tRNA synthetase: argS (Cul05146_0944).
* L-Asparaginyl-tRNA(Asn) => L-Aspartyl-tRNA(Asn). L-Asparaginyl-tRNA(Asn) + L-Glutamate + Orthophosphate + ADP <=> L-Aspartyl-tRNA(Asn) + L-Glutamine + ATP + H2O (R04212, EC 6.3.5.6). Catalysed by aspartyl-tRNA(Asn)/glutamyl-tRNA(Gln) amidotransferase subunit A: gatA (Cul05146_0986); aspartyl-tRNA(Asn)/glutamyl-tRNA(Gln) amidotransferase subunit B: gatB (Cul05146_0997); aspartyl-tRNA(Asn)/glutamyl-tRNA(Gln) amidotransferase subunit C: gatC (Cul05146_0985).
* L-Cysteine => L-Cysteinyl-tRNA(Cys). ATP + L-Cysteine + tRNA(Cys) <=> AMP + Diphosphate + L-Cysteinyl-tRNA(Cys) (R03650, EC 6.1.1.16). Catalysed by cysteinyl-tRNA synthetase: cysS (Cul05146_1946).
* Glutaminyl-tRNA => L-Glutamyl-tRNA(Gln). Glutaminyl-tRNA + L-Glutamate + Orthophosphate + ADP <=> L-Glutamyl-tRNA(Gln) + L-Glutamine + ATP + H2O (R03905, EC 6.3.5.7). Catalysed by aspartyl-tRNA(Asn)/glutamyl-tRNA(Gln) amidotransferase subunit A: gatA; aspartyl-tRNA(Asn)/glutamyl-tRNA(Gln) amidotransferase subunit B: gatB; aspartyl-tRNA(Asn)/glutamyl-tRNA(Gln) amidotransferase subunit C: gatC.
* Glycine => Glycyl-tRNA(Gly). ATP + Glycine + tRNA(Gly) <=> AMP + Diphosphate + Glycyl-tRNA(Gly) (R03654, EC 6.1.1.14). Catalysed by glycyl-tRNA synthetase: glyS (Cul05146_1676).
* L-Histidine => L-Histidyl-tRNA(His). ATP + L-Histidine + tRNA(His) <=> AMP + Diphosphate + L-Histidyl-tRNA(His) (R03655, EC 6.1.1.21). Catalysed by histidyl-tRNA synthetase: hisS (Cul05146_1300).
* L-Isoleucine => L-Isoleucyl-tRNA(Ile). ATP + L-Isoleucine + tRNA(Ile) <=> AMP + Diphosphate + L-Isoleucyl-tRNA(Ile) (R03656, EC 6.1.1.5). Catalysed by isoleucyl-tRNA synthetase: ileS (Cul05146_1543).
* L-Leucine => L-Leucyl-tRNA. ATP + L-Leucine + tRNA(Leu) <=> AMP + Diphosphate + L-Leucyl-tRNA (R03657, EC 6.1.1.4). Catalysed by leucyl-tRNA synthetase: leuS (Cul05146_2265).
* L-Lysine => L-Lysyl-tRNA. ATP + L-Lysine + tRNA(Lys) <=> AMP + Diphosphate + L-Lysyl-tRNA (R03658, EC 6.1.1.6). Catalysed by lysyl-tRNA synthetase, class II: lysS (Cul05146_1966), lysS1 (Cul05146_2124).
* L-Methionine => L-Methionyl-tRNA. ATP + L-Methionine + tRNA(Met) <=> AMP + Diphosphate + L-Methionyl-tRNA (R03659, EC 6.1.1.10). Catalysed by methionyl-tRNA synthetase: metG (Cul05146_0779).
* L-Methionyl-tRNA + 10-Formyltetrahydrofolate <=> Tetrahydrofolate + N-Formylmethionyl-tRNA (R03940, EC 2.1.2.9). Catalysed by methionyl-tRNA formyltransferase: fmt (Cul05146_1259).
* L-Phenylalanine => L-Phenylalanyl-tRNA(Phe). ATP + L-Phenylalanine + tRNA(Phe) <=> AMP + Diphosphate + L-Phenylalanyl-tRNA(Phe) (R03660, EC 6.1.1.20). Catalysed by phenylalanyl-tRNA synthetase alpha chain: pheS (Cul05146_1076); phenylalanyl-tRNA synthetase beta chain: pheT (Cul05146_1077).
* L-Proline => L-Prolyl-tRNA(Pro). ATP + L-Proline + tRNA(Pro) <=> AMP + Diphosphate + L-Prolyl-tRNA(Pro) (R03661, EC 6.1.1.15). Catalysed by prolyl-tRNA synthetase: proS (Cul05146_1429).
* L-Serine => L-Seryl-tRNA(Ser). ATP + L-Serine + tRNA(Ser) <=> AMP + Diphosphate + L-Seryl-tRNA(Ser) (R03662, EC 6.1.1.11). Catalysed by seryl-tRNA synthetase: serS (Cul05146_2179).
* L-Threonine => L-Threonyl-tRNA(Thr). ATP + L-Threonine + tRNA(Thr) <=> AMP + Diphosphate + L-Threonyl-tRNA(Thr) (R03663, EC 6.1.1.3). Catalysed by threonyl-tRNA synthetase: thrS (Cul05146_1325).
* L-Tryptophan => L-Tryptophanyl-tRNA(Trp). ATP + L-Tryptophan + tRNA(Trp) <=> AMP + Diphosphate + L-Tryptophanyl-tRNA(Trp) (R03664, EC 6.1.1.2). Catalysed by tryptophanyl-tRNA synthetase: trpS (Cul05146_0549).
* L-Valine => L-Valyl-tRNA(Val). ATP + L-Valine + tRNA(Val) <=> AMP + Diphosphate + L-Valyl-tRNA(Val) (R03665, EC 6.1.1.9). Catalysed by valyl-tRNA synthetase: valS (Cul05146_1754).
* L-Aspartate => L-Aspartyl-tRNA(Asp). tRNA(Asp) + L-Aspartate + ATP <=> L-Aspartyl-tRNA(Asp) + Diphosphate + AMP (R05577, EC 6.1.1.12). Catalysed by aspartyl-tRNA synthetase: aspS (Cul05146_1290).
* L-Glutamate => L-Glutamyl-tRNA(Glu). tRNA(Glu) + L-Glutamate + ATP <=> L-Glutamyl-tRNA(Glu) + Diphosphate + AMP (R05578, EC 6.1.1.17). Catalysed by glutamyl-tRNA synthetase: gluQ (Cul05146_0205), gltX (Cul05146_1022).
* L-Serine => L-Seryl-tRNA(Sec). ATP + L-Serine + tRNA(Sec) <=> AMP + Diphosphate + L-Seryl-tRNA(Sec) (R08218, EC 6.1.1.11). Catalysed by seryl-tRNA synthetase: serS.
